Benzoate degradation in Caulobacter crescentus (strain ATCC 19089 / CB15)
Subsystem of Path2Models BMID000000141342, a genome-scale metabolic model of Caulobacter crescentus (strain ATCC 19089 / CB15). It holds 21 reactions and 35 genes.
The model assigns no subsystems; reactions are grouped by the KEGG pathway of their KEGG reaction, so a group may be only a fragment of its pathway. Arrows are two-way because the pipeline did not curate directions.

1. (S)-3-Hydroxybutanoyl-CoA hydro-lyase, EC 4.2.1.-, 4.2.1.116, 4.2.1.17, 4.2.1.55
   H2O + crotonoyl-CoA(4-) <-> (S)-3-hydroxybutanoyl-CoA(4-)  (intracellular)
   Genes: CC_0076 or CC_0353 or CC_1352 or CC_1723 or CC_1814
   KEGG R03026

2. (S)-3-Hydroxybutanoyl-CoA:NADP+ oxidoreductase, EC 1.1.1.157, 1.1.1.35
   H(+) + acetoacetyl-CoA(4-) + NADPH <-> (S)-3-hydroxybutanoyl-CoA(4-) + NADP(+)  (intracellular)
   Genes: CC_0715 or CC_0076 or CC_3189
   KEGG R01976

3. 4-hydroxybenzoate,NADPH:oxygen oxidoreductase (3-hydroxylating), EC 1.14.13.2, 1.14.13.33
   H2O + 3,4-dihydroxybenzoate + NADP(+) <-> H(+) + 4-hydroxybenzoate + dioxygen + NADPH  (intracellular)
   Genes: CC_2404 or MetaCyc_CC2404_MONOMER
   KEGG R01298

4. 4-hydroxybenzoate,NADH:oxygen oxidoreductase (3-hydroxylating), EC 1.14.13.33
   H2O + 3,4-dihydroxybenzoate + NAD(+) <-> H(+) + NADH(2-) + 4-hydroxybenzoate + dioxygen  (intracellular)
   Genes: CC_2404
   KEGG R01296

5. benzene,NADH:oxygene 1,2-oxidoreductase, EC 1.14.12.3
   H(+) + NADH(2-) + benzene + dioxygen <-> cis-1,2-dihydrobenzene-1,2-diol + NAD(+)  (intracellular)
   Genes: CC_3525
   KEGG R03543

6. acetaldehyde:NAD+ oxidoreductase (CoA-acetylating), EC 1.2.1.10
   H(+) + NADH(2-) + acetyl-CoA(4-) <-> CoA + acetaldehyde + NAD(+)  (intracellular)
   KEGG R00228

7. 4-hydroxy-2-oxopentanoate pyruvate-lyase (acetaldehyde-forming), EC 4.1.3.39
   pyruvate + acetaldehyde <-> 4-hydroxy-2-oxopentanoate  (intracellular)
   KEGG R00750

8. R02601, EC 4.2.1.-, 4.2.1.80
   H2O + 2-Hydroxy-2,4-pentadienoate <-> 4-hydroxy-2-oxopentanoate  (intracellular)
   Genes: CC_1509
   KEGG R02601

9. Protocatechuate:oxygen 3,4-oxidoreductase (decyclizing), EC 1.13.11.3
   2 H(+) + 3-carboxy-cis,cis-muconate(3-) <-> 3,4-dihydroxybenzoate + dioxygen  (intracellular)
   Genes: CC_2408 or CC_2409 or MetaCyc_CC2408_MONOMER or MetaCyc_CC2409_MONOMER
   KEGG R01631

10. Catechol:oxygen 1,2-oxidoreductase(decyclizing), EC 1.13.11.1
   2 H(+) + cis,cis-muconate <-> catechol + dioxygen  (intracellular)
   KEGG R00817

11. Catechol:oxygen 2,3-oxidoreductase (decyclizing), EC 1.13.11.2
   H(+) + 2-Hydroxymuconate semialdehyde <-> H(+) + catechol + dioxygen  (intracellular)
   KEGG R00816

12. Acetyl-CoA:acetyl-CoA C-acetyltransferase, EC 2.3.1.16, 2.3.1.9
   CoA + acetoacetyl-CoA(4-) <-> 2 acetyl-CoA(4-)  (intracellular)
   Genes: CC_0077 or CC_0265 or CC_0510 or CC_0779 or CC_0894 or CC_1432 or CC_1967 or CC_3111 or CC_3462
   KEGG R00238

13. Succinyl-CoA:acetyl-CoA C-acyltransferase, EC 2.3.1.-, 2.3.1.16, 2.3.1.174
   CoA + 3-oxoadipyl-CoA(5-) <-> acetyl-CoA(4-) + succinyl-CoA(5-)  (intracellular)
   Genes: CC_2407 or CC_1111
   KEGG R00829

14. Succinyl-CoA:3-oxoadipate CoA-transferase, EC 2.8.3.6
   3-oxoadipate + succinyl-CoA(5-) <-> 3-oxoadipyl-CoA(5-) + succinate(2-)  (intracellular)
   Genes: CC_0207
   KEGG R02990

15. 2-Carboxy-2,5-dihydro-5-oxofuran-2-acetate lyase (decyclizing), EC 5.5.1.2
   H(+) + 3-carboxy-cis,cis-muconate(3-) <-> 2-(carboxylatomethyl)-5-oxo-2,5-dihydro-2-furoate(2-)  (intracellular)
   Genes: CC_2410 or MetaCyc_CC2410_MONOMER
   KEGG R03307

16. 4-Carboxymuconolactone carboxy-lyase, EC 4.1.1.44
   H(+) + 2-(carboxylatomethyl)-5-oxo-2,5-dihydro-2-furoate(2-) <-> CO(2) + 5-oxo-4,5-dihydro-2-furylacetate  (intracellular)
   Genes: CC_2411 or MetaCyc_CC2411_MONOMER
   KEGG R03470

17. 4-carboxymethylbut-3-en-4-olide enol-lactonohydrolase, EC 3.1.1.24
   H2O + 5-oxo-4,5-dihydro-2-furylacetate <-> H(+) + 3-oxoadipate  (intracellular)
   Genes: CC_2411 or MetaCyc_CC2411_MONOMER
   KEGG R02991

18. 5-oxo-2,5-dihydrofuran-2-acetate delta3-delat2-isomerase, EC 5.3.3.4
   5-oxo-2,5-dihydro-2-furylacetate <-> 5-oxo-4,5-dihydro-2-furylacetate  (intracellular)
   KEGG R04260, R06990

19. 2-hydroxymuconate-semialdehyde formylhydrolase, EC 3.7.1.9
   2-Hydroxymuconate semialdehyde + H2O <-> H(+) + formate + 2-Hydroxy-2,4-pentadienoate  (intracellular)
   KEGG R02604

20. 2,5-Dihydro-5-oxofuran-2-acetate lyase (decyclizing), EC 5.5.1.1
   H(+) + cis,cis-muconate <-> 5-oxo-2,5-dihydro-2-furylacetate  (intracellular)
   Genes: MetaCyc_CC3113_MONOMER or MetaCyc_CC0532_MONOMER or MetaCyc_CC2812_MONOMER
   KEGG R03959, R06989

21. R03966, EC 5.3.2.-, 5.3.2.6
   (3E)-2-oxohex-3-enedioate <-> (3E)-2-oxohex-3-enedioate  (intracellular)
   Genes: CC_2975
   KEGG R03966